One subsystem of Recon205_20150128 (opencobra/cobratoolbox), a genome-scale metabolic model of Homo sapiens: 851 reactions and 88 genes (part 1 of 7).

1. acetyl-CoA acyltransferase (hexadecanoyl-CoA), peroxisomal, EC 2.3.1.16
   Coenzyme A + 3-Oxooctadecanoyl-CoA → Acetyl-CoA + Palmitoyl-CoA (n-C16:0CoA)  (peroxisome)
   Genes: ACAA1
   Evidence: PMID 1679347

2. carnitine O-acetyltransferase, reverse direction, peroxisomal, EC 2.3.1.7
   Acetyl-CoA + L-Carnitine ⇌ Coenzyme A + O-acetylcarnitine  (peroxisome)
   Genes: CRAT
   Evidence: PMID 7829107

3. RE1531, EC 2.3.1.16
   Coenzyme A + 3-oxolinoleoyl-CoA ⇌ Acetyl-CoA + cis,cis-palmito-7,10-dienoyl-CoA  (peroxisome)
   Genes: ACAA1
   Evidence: PMID 10407780, 7923814, 9568246, 9920399

4. RE1517, EC 1.3.99.13
   Flavin adenine dinucleotide oxidized + cis,cis-palmito-7,10-dienoyl-CoA ⇌ Flavin adenine dinucleotide reduced + trans,cis,cis-2,7,10-hexadecatrienoyl-CoA  (peroxisome)
   Genes: (ACOX1) or (ACOX3)
   Evidence: PMID 10407780, 11356167, 8973539

5. RE1522, EC 4.2.1.17
   Water + trans,cis,cis-2,7,10-hexadecatrienoyl-CoA ⇌ (3S)-3-hydroxy-cis,cis-palmito-7,10-dienoyl-CoA  (peroxisome)
   Genes: EHHADH
   Evidence: PMID 10407780, 7775433, 7923814, 9568246, 9920399

6. RE1525, EC 1.1.1.35
   Nicotinamide adenine dinucleotide + (3S)-3-hydroxy-cis,cis-palmito-7,10-dienoyl-CoA ⇌ proton + Nicotinamide adenine dinucleotide - reduced + 3-oxo-cis,cis-7,10-hexadecadienoyl-CoA  (peroxisome)
   Genes: (HSD17B4) or (EHHADH)
   Evidence: PMID 10407780, 7775433

7. RE1532, EC 2.3.1.16
   Coenzyme A + 3-oxo-cis,cis-7,10-hexadecadienoyl-CoA ⇌ Acetyl-CoA + cis,cis-myristo-5,8-dienoyl-CoA  (peroxisome)
   Genes: ACAA1
   Evidence: PMID 10407780, 7775433, 7923814, 9568246, 9920399

8. RE1518, EC 1.3.99.13
   Flavin adenine dinucleotide oxidized + cis,cis-myristo-5,8-dienoyl-CoA ⇌ Flavin adenine dinucleotide reduced + trans-2-cis,cis-5,8-tetradecatrienoyl-CoA  (peroxisome)
   Genes: (ACOX1) or (ACOX3)
   Evidence: PMID 10407780, 11356167, 8973539

9. RE1521, EC 4.2.1.17
   Water + trans-2-cis,cis-5,8-tetradecatrienoyl-CoA ⇌ 3(S)-hydroxy-5Z,8Z-tetradecadienoyl-CoA  (peroxisome)
   Genes: EHHADH
   Evidence: PMID 10407780, 7923814, 9568246, 9920399

10. RE1526, EC 1.1.1.35
   Nicotinamide adenine dinucleotide + 3(S)-hydroxy-5Z,8Z-tetradecadienoyl-CoA ⇌ proton + Nicotinamide adenine dinucleotide - reduced + 3-oxo-cis,cis-5,8-tetradecadienoyl-CoA  (peroxisome)
   Genes: (HSD17B4) or (EHHADH)
   Evidence: PMID 11451959

11. RE1533, EC 2.3.1.16
   Coenzyme A + 3-oxo-cis,cis-5,8-tetradecadienoyl-CoA ⇌ Acetyl-CoA + cis,cis-3,6-Dodecadienoyl-CoA  (peroxisome)
   Genes: ACAA1
   Evidence: PMID 10407780, 7923814, 9568246, 9920399

12. RE1573, EC 5.3.3.8
   cis,cis-3,6-Dodecadienoyl-CoA ⇌ trans,cis-Lauro-2,6-dienoyl-CoA  (peroxisome)
   Genes: (ECI2) or (EHHADH)
   Evidence: PMID 10407780

13. RE1520, EC 4.2.1.17
   Water + trans,cis-Lauro-2,6-dienoyl-CoA ⇌ (3S)-3-hydroxydodec-cis-6-enoyl-CoA  (peroxisome)
   Genes: EHHADH
   Evidence: PMID 10407780, 7923814, 9568246, 9920399

14. RE1527
   Nicotinamide adenine dinucleotide + (3S)-3-hydroxydodec-cis-6-enoyl-CoA ⇌ proton + Nicotinamide adenine dinucleotide - reduced + 3-oxolaur-6-cis-enoyl-CoA  (peroxisome)
   Genes: (HSD17B4) or (EHHADH)

15. RE1534, EC 2.3.1.16
   Coenzyme A + 3-oxolaur-6-cis-enoyl-CoA ⇌ Acetyl-CoA + 4-decenoylcoa  (peroxisome)
   Genes: ACAA1
   Evidence: PMID 10407780, 7923814, 9568246, 9920399

16. RE2916, EC 2.3.1.16
   Coenzyme A + 3-oxopalmitoleoyl-CoA ⇌ Acetyl-CoA + cis-myrist-7-enoyl-CoA  (peroxisome)
   Genes: ACAA1
   Evidence: PMID 7923814, 9568246, 9920399

17. RE2914, EC 1.3.99.3
   Flavin adenine dinucleotide oxidized + cis-myrist-7-enoyl-CoA ⇌ Flavin adenine dinucleotide reduced + trans,cis-myristo-2,7-dienoyl-CoA  (peroxisome)
   Genes: (ACOX1) or (ACOX3)
   Evidence: PMID 1047780, 11135616, 8973539

18. RE2920, EC 4.2.1.17
   Water + trans,cis-myristo-2,7-dienoyl-CoA ⇌ cis-(3S)-hydroxytetradec-7-enoyl-CoA  (peroxisome)
   Genes: EHHADH
   Evidence: PMID 10407780, 7923814, 9568246, 9920399

19. RE2909, EC 1.1.1.35
   Nicotinamide adenine dinucleotide + cis-(3S)-hydroxytetradec-7-enoyl-CoA ⇌ proton + Nicotinamide adenine dinucleotide - reduced + 3-oxomyrist-7-enoyl-CoA  (peroxisome)
   Genes: (HSD17B4) or (EHHADH)
   Evidence: PMID 11427448, 7923814, 8319713, 9920399

20. RE2917, EC 2.3.1.16
   Coenzyme A + 3-oxomyrist-7-enoyl-CoA ⇌ Acetyl-CoA + cis-laur-5-enoyl-CoA  (peroxisome)
   Genes: ACAA1
   Evidence: PMID 7923814, 9568246, 9920399

21. RE2915, EC 1.3.99.3
   Flavin adenine dinucleotide reduced + trans,cis-dodeca-2,5-dienoyl-CoA ⇌ Flavin adenine dinucleotide oxidized + cis-laur-5-enoyl-CoA  (peroxisome)
   Genes: (ACOX1) or (ACOX3)
   Evidence: PMID 1047780, 11135616, 8973539

22. RE2988, EC 2.3.1.16
   Coenzyme A + 3-oxo-dihomo-gama-linolenoyl-CoA ⇌ Acetyl-CoA + gamma-linolenoyl-CoA(4-)  (peroxisome)
   Genes: ACAA1
   Evidence: PMID 10407780, 7775433

23. RE2989, EC 2.3.1.16
   Coenzyme A + 3-oxo-6Z,9Z,12Z-octadecatrienoyl-CoA ⇌ Acetyl-CoA + 4Z,7Z,10Z-hexadecatrienoyl-CoA  (peroxisome)
   Genes: ACAA1
   Evidence: PMID 10407780, 7775433

24. RE2994, EC 1.3.3.6
   O2 + 4Z,7Z,10Z-hexadecatrienoyl-CoA → Hydrogen peroxide + 2E,4Z,7Z,10Z-hexadecatetraenoyl-CoA  (peroxisome)
   Genes: (ACOX3) or (ACOX2) or (ACOX1)
   Evidence: PMID 10407780, 7775433

25. RE2993, EC 1.3.1.34
   proton + Nicotinamide adenine dinucleotide phosphate - reduced + 2E,4Z,7Z,10Z-hexadecatetraenoyl-CoA ⇌ Nicotinamide adenine dinucleotide phosphate + 3Z,7Z,10Z-hexadecatrienoyl-CoA  (peroxisome)
   Genes: DECR2
   Evidence: PMID 10407780, 7775433

26. RE2992, EC 5.3.3.8
   3Z,7Z,10Z-hexadecatrienoyl-CoA ⇌ trans,cis,cis-2,7,10-hexadecatrienoyl-CoA  (peroxisome)
   Genes: (ECI2) or (EHHADH)
   Evidence: PMID 10407780, 7775433

27. RE3097, EC 2.3.1.16
   Coenzyme A + 3-oxo-(4R,8R,12R)-trimethyl-tridecanoyl-CoA ⇌ Acetyl-CoA + (2R,6R,10R)-trimethyl-hendecanoyl-CoA  (peroxisome)
   Genes: ACAA1
   Evidence: PMID 11060359

28. RE3083, EC 5.1.99.4
   (2S,6R,10R)-trimethyl-hendecanoyl-CoA ⇌ (2R,6R,10R)-trimethyl-hendecanoyl-CoA  (peroxisome)
   Genes: AMACR
   Evidence: PMID 11060359

29. RE3139, EC 2.3.1.16
   Coenzyme A + 3-oxo-all-cis-6,9,12,15,18,21-tetracosahexaenoyl-CoA ⇌ Acetyl-CoA + docosa-4,7,10,13,16,19-all-cis-hexaenoyl-CoA  (peroxisome)
   Genes: ACAA1
   Evidence: PMID 11734209

30. RE3158, EC 2.3.1.16
   Coenzyme A + 3-oxo-all-cis-6,9,12,15,18-tetracosapentaenoyl-CoA ⇌ Acetyl-CoA + adrenyl coenzyme A  (peroxisome)
   Genes: ACAA1
   Evidence: PMID 11734209

31. Beta oxidation of long chain fatty acid, EC 4.2.1.74
   Nicotinamide adenine dinucleotide + Coenzyme A + O2 + Water + adrenyl coenzyme A → proton + Nicotinamide adenine dinucleotide - reduced + Acetyl-CoA + Hydrogen peroxide + arachidonoyl-CoA(4-)  (peroxisome)
   Genes: (HSD17B4 and ACAA1 and ACOX1) or (ACOX1 and ACAA1 and EHHADH) or (ACAA1 and ACOX1 and EHHADH) or (ACOX1 and HSD17B4 and ACAA1)
   Note: _1 round beta ox - in peroxisome, no fad, 1ste set of beta-ox is by acyl-coa oxidase (passes electrons directly to o2 -> h2o2) peroxisomal (very long chain FA) c22:4,n-6 -> c20:4, n-6 - final '6' in abbreviation indicates omega6 FA 4 step FAO lumped for 2 rounds  also includes EC 1.1.1.35, 1.1.1.211, 1.3.3.6, 4.2.1.17, 4.2.1.74 NJ

32. Palmitoyl-CoA:L-carnitine O-palmitoyltransferase Fatty acid metabolism EC:2.3.1.21
   arachidonoyl-CoA(4-) + L-Carnitine → Coenzyme A + C20:4 carnitine  (peroxisome)
   Genes: CPT1A and CPT2
   Evidence: PMID 1735445, 1988962, 2355017, 6361812, 7892212

33. RE2985, EC 1.3.3.6
   O2 + arachidonoyl-CoA(4-) → Hydrogen peroxide + 2-trans-cis,cis,cis,cis-4,8,11,14-eicosapentaenoyl-CoA  (peroxisome)
   Genes: (ACOX3) or (ACOX2) or (ACOX1)
   Evidence: PMID 10407780, 7775433

34. RE2995, EC 5.3.3.8
   2-trans-cis,cis,cis,cis-4,8,11,14-eicosapentaenoyl-CoA ⇌ trans-3-cis-5,8,11,14-eicosapentaenoyl-CoA  (peroxisome)
   Genes: (ECI2) or (EHHADH) or (ECH1)
   Evidence: PMID 10407780, 7775433

35. RE2996, EC 1.3.1.34
   proton + Nicotinamide adenine dinucleotide phosphate - reduced + 2-trans-cis,cis,cis,cis-4,8,11,14-eicosapentaenoyl-CoA ⇌ Nicotinamide adenine dinucleotide phosphate + trans-3-cis-8,11,14-eicosatetraenoyl-CoA  (peroxisome)
   Genes: DECR2
   Evidence: PMID 10407780, 7775433

36. RE3002, EC 5.3.3.8
   trans-2-cis,cis,cis-8,11,14-eicosatetraenoyl-CoA ⇌ trans-3-cis-8,11,14-eicosatetraenoyl-CoA  (peroxisome)
   Genes: (ECI2) or (EHHADH)
   Evidence: PMID 10407780, 7775433

37. peroxisomal acyl-CoA thioesterase, EC 3.1.2.-
   Water + adrenyl coenzyme A → proton + Coenzyme A + adrenic acid  (peroxisome)
   Genes: ACOT2
   Evidence: PMID 10944470

38. Beta oxidation of long chain fatty acid, EC 4.2.1.74
   5 Nicotinamide adenine dinucleotide + 5 Coenzyme A + 2 O2 + 5 Water + gamma-linolenoyl-CoA(4-) → 5 proton + 5 Nicotinamide adenine dinucleotide - reduced + 5 Acetyl-CoA + Octanoyl-CoA (n-C8:0CoA) + 2 Hydrogen peroxide  (peroxisome)
   Genes: (HSD17B4 and ACAA1 and ACOX1) or (ACAA1 and ACOX1 and EHHADH) or (ACOX1 and HSD17B4 and ACAA1) or (ACOX1 and ACAA1 and EHHADH)
   Note: _5 rounds of beta ox, 3 degrees loss of saturation -> only 2 fad oxidized to fadh2 - in peroxisome, no fad, 1ste set of beta-ox is by acyl-coa oxidase (passes electrons directly to o2 -> h2o2) peroxisomal (very long chain FA) c18:3,n-6 -> c8:0, 4 step FAO lumped for 2 rounds  also includes EC 1.1.1.35, 1.1.1.211, 1.3.3.6, 4.2.1.17, 4.2.1.74 NJ

39. Octanoyl-CoA:L-carnitine O-octanoyltransferase EC:2.3.1.137
   Octanoyl-CoA (n-C8:0CoA) + L-Carnitine → Coenzyme A + L-Octanoylcarnitine  (peroxisome)
   Genes: CROT
   Evidence: PMID 1735445, 1988962, 2355017, 6361812, 7892212

40. fatty acid beta oxidation(C8-->C6)x
   Nicotinamide adenine dinucleotide + Coenzyme A + Octanoyl-CoA (n-C8:0CoA) + O2 + Water → proton + Nicotinamide adenine dinucleotide - reduced + Acetyl-CoA + Hydrogen peroxide + Hexanoyl-CoA (n-C6:0CoA)  (peroxisome)
   Genes: ACOX1 and EHHADH and HSD17B4 and ACAA1
   Evidence: PMID 11411544

41. fatty acid beta oxidation(C6-->C4)x
   Nicotinamide adenine dinucleotide + Coenzyme A + O2 + Water + Hexanoyl-CoA (n-C6:0CoA) → proton + Nicotinamide adenine dinucleotide - reduced + Acetyl-CoA + Hydrogen peroxide + Butanoyl-CoA  (peroxisome)
   Genes: ACOX1 and EHHADH and HSD17B4 and ACAA1
   Evidence: PMID 11356164

42. acylCoA hydrolase, peroxisome
   Water + Hexanoyl-CoA (n-C6:0CoA) ⇌ proton + Coenzyme A + hgentis  (peroxisome)

43. RE2997, EC 1.3.3.6
   O2 + gamma-linolenoyl-CoA(4-) → Hydrogen peroxide + 2E,6Z,9Z,12Z-octadecatetraenoyl-CoA  (peroxisome)
   Genes: (ACOX3) or (ACOX2) or (ACOX1)
   Evidence: PMID 10407780, 7775433

44. RE2990, EC 4.2.1.17
   Water + 2E,6Z,9Z,12Z-octadecatetraenoyl-CoA ⇌ 3(S)-hydroxy-6Z,9Z,12Z-octadecatrienoyl-CoA  (peroxisome)
   Genes: EHHADH
   Evidence: PMID 10407780, 7775433

45. RE2991, EC 1.1.1.35
   Nicotinamide adenine dinucleotide + 3(S)-hydroxy-6Z,9Z,12Z-octadecatrienoyl-CoA ⇌ proton + Nicotinamide adenine dinucleotide - reduced + 3-oxo-6Z,9Z,12Z-octadecatrienoyl-CoA  (peroxisome)
   Genes: (HSD17B4) or (EHHADH)
   Evidence: PMID 10407780, 7775433

46. RE1519, EC 1.3.99.13
   Flavin adenine dinucleotide oxidized + 4-decenoylcoa ⇌ Flavin adenine dinucleotide reduced + 2,4-decadienoylcoa  (peroxisome)
   Genes: (ACOX1) or (ACOX3)
   Evidence: PMID 10407780, 11356167, 8973539

47. fatty acid beta oxidation(C10:2-->C10:1)x
   proton + Nicotinamide adenine dinucleotide phosphate - reduced + 2,4-decadienoylcoa → Nicotinamide adenine dinucleotide phosphate + 3-decenoylcoa  (peroxisome)
   Genes: DECR2
   Evidence: PMID 11514237
   Note: 2,4-dienoyl coA reductase

48. isomerization(C10:1)x
   3-decenoylcoa → trans-Dec-2-enoyl-CoA  (peroxisome)
   Genes: EHHADH or ECI2
   Evidence: PMID 2303409, 10419495
   Note: delta3-cis->delta 2-trans isomerase

49. (S)-Hydroxydecanoyl-CoA hydro-lyase Fatty acid elongation in mitochondria / Fatty acid metabolism EC:4.2.1.17
   Water + trans-Dec-2-enoyl-CoA → (S)-Hydroxydecanoyl-CoA  (peroxisome)
   Genes: HADHA and EHHADH and ECHS1
   Evidence: PMID 8012501, 8188243

50. (S)-Hydroxydecanoyl-CoA:NAD+ oxidoreductase Fatty acid elongation in mitochondria / Fatty acid metabolism EC:1.1.1.211 EC:1.1.1.35
   Nicotinamide adenine dinucleotide + (S)-Hydroxydecanoyl-CoA → proton + Nicotinamide adenine dinucleotide - reduced + 3-Oxodecanoyl-CoA  (peroxisome)
   Genes: HADHA and EHHADH and HADH
   Evidence: PMID 10231530, 10329704, 1550553, 1651711, 7150615, 8188243, 8687463, 9553139

51. acetyl-CoA C-acetyltransferase (octanoyl-CoA), peroxisomal, EC 2.3.1.16
   Coenzyme A + 3-Oxodecanoyl-CoA → Acetyl-CoA + Octanoyl-CoA (n-C8:0CoA)  (peroxisome)
   Genes: ACAA1
   Evidence: PMID 1679347

52. fatty acid beta oxidation(C10:1-->C8:0)x
   Nicotinamide adenine dinucleotide + Coenzyme A + Water + trans-Dec-2-enoyl-CoA → proton + Nicotinamide adenine dinucleotide - reduced + Acetyl-CoA + Octanoyl-CoA (n-C8:0CoA)  (peroxisome)
   Genes: EHHADH and HSD17B4 and ACAA1
   Evidence: PMID 20558530
   Note: peroxisomal beta oxidation reaction.

53. fatty acid beta oxidation(C10:1-->C10:2)x
   O2 + 4-decenoylcoa → Hydrogen peroxide + 2,4-decadienoylcoa  (peroxisome)
   Genes: ACOX1
   Evidence: PMID 18536048, 17458872
   Note: peroxisomal acyl coA oxidase reaction.

54. acyl-CoA oxidase (hexadecanoyl-CoA), peroxisomal, EC 1.3.3.6
   Palmitoyl-CoA (n-C16:0CoA) + O2 → Hydrogen peroxide + trans-Hexadec-2-enoyl-CoA  (peroxisome)
   Genes: (ACOX1) or (ACOX1)
   Evidence: PMID 7876265, 8159712

55. (S)-3-Hydroxyhexadecanoyl-CoA hydro-lyase Fatty acid elongation in mitochondria / Fatty acid metabolism EC:4.2.1.17
   trans-Hexadec-2-enoyl-CoA + Water → (S)-3-Hydroxyhexadecanoyl-CoA  (peroxisome)
   Genes: HADHA and EHHADH and ECHS1
   Evidence: PMID 8012501, 8188243

56. (S)-3-Hydroxyhexadecanoyl-CoA:NAD+ oxidoreductase Fatty acid elongation in mitochondria / Fatty acid metabolism EC:1.1.1.35 EC:1.1.1.211
   Nicotinamide adenine dinucleotide + (S)-3-Hydroxyhexadecanoyl-CoA → proton + Nicotinamide adenine dinucleotide - reduced + 3-oxopalmitoyl-CoA(4-)  (peroxisome)
   Genes: HADHA and EHHADH and HADH
   Evidence: PMID 10231530, 10329704, 1550553, 1651711, 7150615, 8188243, 8687463, 9553139

57. acetyl-CoA acyltransferase (tetradecanoyl-CoA), peroxisomal, EC 2.3.1.16
   Coenzyme A + 3-oxopalmitoyl-CoA(4-) → Acetyl-CoA + Tetradecanoyl-CoA (n-C14:0CoA)  (peroxisome)
   Genes: ACAA1
   Evidence: PMID 1679347

58. EC:1.3.3.6
   Tetradecanoyl-CoA (n-C14:0CoA) + O2 → Hydrogen peroxide + trans-tetradec-2-enoyl-CoA(4-)  (peroxisome)
   Genes: ACOX3 or ACOX1
   Evidence: PMID 17603022, 6240978, 7876265

59. (S)-3-Hydroxytetradecanoyl-CoA hydro-lyase Fatty acid elongation in mitochondria / Fatty acid metabolism EC:4.2.1.17
   Water + trans-tetradec-2-enoyl-CoA(4-) → (S)-3-Hydroxytetradecanoyl-CoA  (peroxisome)
   Genes: HADHA and EHHADH and ECHS1
   Evidence: PMID 8012501, 8188243

60. (S)-3-Hydroxytetradecanoyl-CoA:NAD+ oxidoreductase Fatty acid elongation in mitochondria / Fatty acid metabolism EC:1.1.1.35 EC:1.1.1.211
   Nicotinamide adenine dinucleotide + (S)-3-Hydroxytetradecanoyl-CoA → proton + Nicotinamide adenine dinucleotide - reduced + 3-Oxotetradecanoyl-CoA  (peroxisome)
   Genes: HADHA and EHHADH and HADH
   Evidence: PMID 10231530, 10329704, 1550553, 1651711, 7150615, 8188243, 8687463, 9553139

61. acetyl-CoA C-acetyltransferase (dodecanoyl), peroxisomal, EC 2.3.1.16
   Coenzyme A + 3-Oxotetradecanoyl-CoA → Acetyl-CoA + Dodecanoyl-CoA (n-C12:0CoA)  (peroxisome)
   Genes: ACAA1
   Evidence: PMID 1679347

62. EC:1.3.3.6
   Dodecanoyl-CoA (n-C12:0CoA) + O2 → Hydrogen peroxide + trans-Dodec-2-enoyl-CoA  (peroxisome)
   Genes: ACOX3 or ACOX1
   Evidence: PMID 17603022, 6240978, 7876265

63. (S)-3-Hydroxydodecanoyl-CoA hydro-lyase Fatty acid elongation in mitochondria / Fatty acid metabolism EC:4.2.1.17
   Water + trans-Dodec-2-enoyl-CoA → (S)-3-Hydroxydodecanoyl-CoA  (peroxisome)
   Genes: HADHA and EHHADH and ECHS1
   Evidence: PMID 8012501, 8188243

64. (S)-3-Hydroxydodecanoyl-CoA:NAD+ oxidoreductase Fatty acid elongation in mitochondria / Fatty acid metabolism EC:1.1.1.211 EC:1.1.1.35
   Nicotinamide adenine dinucleotide + (S)-3-Hydroxydodecanoyl-CoA → proton + Nicotinamide adenine dinucleotide - reduced + 3-Oxododecanoyl-CoA  (peroxisome)
   Genes: HADHA and EHHADH and HADH
   Evidence: PMID 10231530, 10329704, 1550553, 1651711, 7150615, 8188243, 8687463, 9553139

65. acetyl-CoA C-acyltransferase (decanoyl-CoA), peroxisomal, EC 2.3.1.16
   Coenzyme A + 3-Oxododecanoyl-CoA → Acetyl-CoA + Decanoyl-CoA (n-C10:0CoA)  (peroxisome)
   Genes: ACAA1
   Evidence: PMID 1679347

66. EC:1.3.3.6
   Decanoyl-CoA (n-C10:0CoA) + O2 → Hydrogen peroxide + trans-Dec-2-enoyl-CoA  (peroxisome)
   Genes: ACOX3 or ACOX1
   Evidence: PMID 17603022, 6240978, 7876265

67. fatty acid beta oxidation(C10-->C8)x
   Nicotinamide adenine dinucleotide + Coenzyme A + Decanoyl-CoA (n-C10:0CoA) + O2 + Water → proton + Nicotinamide adenine dinucleotide - reduced + Acetyl-CoA + Octanoyl-CoA (n-C8:0CoA) + Hydrogen peroxide  (peroxisome)
   Genes: ACOX1 and EHHADH and HSD17B4 and ACAA1
   Evidence: PMID 11411544
   Note: CPT1,CACT and CPT2 in mitochondria then tranports it to mitochondrial matrix where it is further oxidized.

68. fatty acid beta xoidation(C12:1-->C10)x
   Nicotinamide adenine dinucleotide + Coenzyme A + Water + trans-Dodec-2-enoyl-CoA → proton + Nicotinamide adenine dinucleotide - reduced + Acetyl-CoA + Decanoyl-CoA (n-C10:0CoA)  (peroxisome)
   Genes: EHHADH and HSD17B4 and ACAA1
   Evidence: PMID 10709653, 11296696, 11330072, 16766224

69. fatty acid beta oxidation(C12-->C10)x
   Nicotinamide adenine dinucleotide + Coenzyme A + Dodecanoyl-CoA (n-C12:0CoA) + O2 + Water → proton + Nicotinamide adenine dinucleotide - reduced + Acetyl-CoA + Decanoyl-CoA (n-C10:0CoA) + Hydrogen peroxide  (peroxisome)
   Genes: ACOX1 and EHHADH and HSD17B4 and ACAA1
   Evidence: PMID 11411544
   Note: after this stage,the activated fatty acid is transported to mitochondria,carnitine helps in the export.

70. fatty acid beta oxidation(C14-->C12)x
   Nicotinamide adenine dinucleotide + Coenzyme A + Tetradecanoyl-CoA (n-C14:0CoA) + O2 + Water → proton + Nicotinamide adenine dinucleotide - reduced + Acetyl-CoA + Dodecanoyl-CoA (n-C12:0CoA) + Hydrogen peroxide  (peroxisome)
   Genes: ACOX1 and EHHADH and HSD17B4 and ACAA1
   Evidence: PMID 11411544
   Note: the peroxosomal enzymes i.e acyl coA oxidases are specific for C6 or C4 acyl coA.

71. Beta oxidation of long chain fatty acid, EC 4.2.1.74
   4 Nicotinamide adenine dinucleotide + 4 Coenzyme A + Palmitoyl-CoA (n-C16:0CoA) + 4 O2 + 4 Water → 4 proton + 4 Nicotinamide adenine dinucleotide - reduced + 4 Acetyl-CoA + Octanoyl-CoA (n-C8:0CoA) + 4 Hydrogen peroxide  (peroxisome)
   Genes: (ACOX1 and HSD17B4 and ACAA1) or (ACOX1 and ACAA1 and EHHADH) or (ACAA1 and ACOX1 and EHHADH) or (HSD17B4 and ACAA1 and ACOX1)
   Note: _4 rounds of beta ox - in peroxisome, no fad, 1ste set of beta-ox is by acyl-coa oxidase (passes electrons directly to o2 -> h2o2) c16:0 -> c8:0, 4 step FAO lumped for 2 rounds  also includes EC 1.1.1.35, 1.1.1.211, 1.3.3.6, 4.2.1.17, 4.2.1.74 NJ

72. peroxisomal acyl-CoA thioesterase, EC 3.1.2.2, 3.1.2.22
   Palmitoyl-CoA (n-C16:0CoA) + Water → proton + Coenzyme A + Hexadecanoate (n-C16:0)  (peroxisome)
   Genes: (ACOT2) or (ACOT8) or (ACOT8) or (ACOT8) or (ACOT4)
   Evidence: PMID 10092594

73. Palmitoyl-CoA:L-carnitine O-palmitoyltransferase Fatty acid metabolism EC:2.3.1.21
   Palmitoyl-CoA (n-C16:0CoA) + L-Carnitine ⇌ Coenzyme A + L-palmitoylcarnitine  (peroxisome)
   Genes: CPT1A and CPT2
   Evidence: PMID 1735445, 1988962, 2355017, 6361812, 7892212

74. fatty acid beta oxidation(C16-->C14)x
   Nicotinamide adenine dinucleotide + Coenzyme A + Palmitoyl-CoA (n-C16:0CoA) + O2 + Water → proton + Nicotinamide adenine dinucleotide - reduced + Acetyl-CoA + Tetradecanoyl-CoA (n-C14:0CoA) + Hydrogen peroxide  (peroxisome)
   Genes: ACOX1 and EHHADH and HSD17B4 and ACAA1
   Evidence: PMID 11411544, 7876265
   Note: sequential beta oxidation of palmitoyl coA upto the stage of either hexanoyl coA or butanoyl coA.

75. acetyl-CoA acyltransferase (tetracosanoyl-CoA), peroxisomal, EC 2.3.1.16
   Coenzyme A + 3-Oxohexacosyl-CoA → Acetyl-CoA + tetracosanoyl-CoA (n-C24:0CoA)  (peroxisome)
   Genes: ACAA1
   Evidence: PMID 1679347

76. Beta oxidation of long chain fatty acid, EC 4.2.1.74
   2 Nicotinamide adenine dinucleotide + 2 Coenzyme A + tetracosanoyl-CoA (n-C24:0CoA) + 2 O2 + 2 Water → 2 proton + 2 Nicotinamide adenine dinucleotide - reduced + 2 Acetyl-CoA + 2 Hydrogen peroxide + arachidyl coenzyme A  (peroxisome)
   Genes: (ACOX1 and HSD17B4 and ACAA1) or (ACAA1 and ACOX1 and EHHADH) or (ACOX1 and ACAA1 and EHHADH) or (HSD17B4 and ACAA1 and ACOX1)
   Note: peroxisomal (very long chain FA) - in peroxisome, no fad, 1ste set of beta-ox is by acyl-coa oxidase (passes electrons directly to o2 -> h2o2) c24:0 -> c20:0 4 step FAO lumped for 2 rounds  also includes EC 1.1.1.35, 1.1.1.211, 1.3.3.6, 4.2.1.17, 4.2.1.74 NJ

77. Beta oxidation of long chain fatty acid, EC 4.2.1.74
   Nicotinamide adenine dinucleotide + Coenzyme A + O2 + Water + arachidyl coenzyme A → proton + Nicotinamide adenine dinucleotide - reduced + Acetyl-CoA + Hydrogen peroxide + Stearoyl-CoA (n-C18:0CoA)  (peroxisome)
   Genes: (HSD17B4 and ACAA1 and ACOX1) or (ACOX1 and ACAA1 and EHHADH) or (ACOX1 and HSD17B4 and ACAA1) or (ACAA1 and ACOX1 and EHHADH)
   Note: peroxisomal (very long chain FA) - in peroxisome, no fad, 1ste set of beta-ox is by acyl-coa oxidase (passes electrons directly to o2 -> h2o2) c20:0 -> c18:0 4 step FAO lumped also includes EC 1.1.1.35, 1.1.1.211, 1.3.3.6, 4.2.1.17, 4.2.1.74 NJ

78. Beta oxidation of long chain fatty acid, EC 2.3.1.16
   Nicotinamide adenine dinucleotide + Coenzyme A + O2 + Water + Stearoyl-CoA (n-C18:0CoA) → proton + Nicotinamide adenine dinucleotide - reduced + Acetyl-CoA + Palmitoyl-CoA (n-C16:0CoA) + Hydrogen peroxide  (peroxisome)
   Genes: (ACOX1 and HSD17B4 and ACAA1) or (ACOX1 and ACAA1 and EHHADH) or (ACAA1 and ACOX1 and EHHADH) or (HSD17B4 and ACAA1 and ACOX1)
   Note: - in peroxisome, no fad, 1ste set of beta-ox is by acyl-coa oxidase (passes electrons directly to o2 -> h2o2) NJ

79. Fatty acid beta oxidation(C24-->C22)x
   Nicotinamide adenine dinucleotide + Coenzyme A + tetracosanoyl-CoA (n-C24:0CoA) + O2 + Water → proton + Nicotinamide adenine dinucleotide - reduced + Acetyl-CoA + Hydrogen peroxide + docosanoylcoa  (peroxisome)
   Genes: ACOX1 and EHHADH and HSD17B4 and ACAA1
   Note: one cycle of beta oxidation.this occurs in peroxisomes.the peroxisomal multifunctional enzyme acts as a catalyst for the formation of ketoacyl intermediates.

80. fatty acid beta oxidation(C22-->C20)x
   Nicotinamide adenine dinucleotide + Coenzyme A + O2 + Water + docosanoylcoa → proton + Nicotinamide adenine dinucleotide - reduced + Acetyl-CoA + Hydrogen peroxide + arachidyl coenzyme A  (peroxisome)
   Genes: ACOX1 and EHHADH and HSD17B4 and ACAA1
   Evidence: PMID 11124748
   Note: one cycle of peroxisomal beta oxidation

81. aldehyde dehydrogenase (pristanal, NAD)
   Water + Nicotinamide adenine dinucleotide + Pristanal c → 2 proton + Nicotinamide adenine dinucleotide - reduced + pristanic acid  (cytosol)
   Genes: ALDH3A2
   Evidence: PMID 11591435, 8528251

82. fatty-acid--CoA ligase, EC 6.2.1.3
   ATP + Coenzyme A + pristanic acid → AMP + Diphosphate + pristanoyl coa  (cytosol)
   Genes: SLC27A2
   Evidence: PMID 11591435
   Note: current models suggest COAL activity occurs on outer peroxisomal membrane NJ

83. carnitine O-acetyltransferase, endolasmic reticulum, EC 2.3.1.7
   Acetyl-CoA + L-Carnitine ⇌ Coenzyme A + O-acetylcarnitine  (endoplasmic reticulum)
   Genes: CRAT
   Evidence: PMID 11257506, 3759988

84. carnitine O-aceyltransferase, mitochondrial, EC 2.3.1.7
   Coenzyme A + O-acetylcarnitine ⇌ Acetyl-CoA + L-Carnitine  (mitochondrion)
   Genes: CRAT
   Evidence: PMID 3759988

85. Acetyl-Coa carboxylase, beta isoform, EC 6.4.1.2
   Acetyl-CoA + ATP + Bicarbonate → proton + ADP + Malonyl-CoA + hydrogenphosphate  (mitochondrion)
   Genes: ACACB
   Evidence: PMID 10677481
   Note: TDV (9/14/2004)

86. Malonyl-CoA Decarboxylase, mitochondrial, EC 4.1.1.9
   proton + Malonyl-CoA → carbon dioxide + Acetyl-CoA  (mitochondrion)
   Genes: MLYCD
   Evidence: PMID 12123667, 12955715
   Note: TDV (9/14/2004) added "m" to denote compartmentalization - NCD

87. Octanoyl-CoA:acetyl-CoA C-acyltransferase Fatty acid elongation in mitochondria / Fatty acid metabolism EC:2.3.1.16
   Acetyl-CoA + Octanoyl-CoA (n-C8:0CoA) ⇌ Coenzyme A + 3-Oxodecanoyl-CoA  (mitochondrion)
   Genes: HADHB and (ACAA2 or ACAA1)
   Evidence: PMID 1121274, 1679347, 3194209, 6378901, 8241273

88. (S)-Hydroxydecanoyl-CoA:NAD+ oxidoreductase Fatty acid elongation in mitochondria / Fatty acid metabolism EC:1.1.1.35 EC:1.1.1.211
   Nicotinamide adenine dinucleotide + (S)-3-Hydroxydecanoyl-CoA ⇌ proton + Nicotinamide adenine dinucleotide - reduced + 3-Oxodecanoyl-CoA  (mitochondrion)
   Genes: HADHA and EHHADH and HADH
   Evidence: PMID 10231530, 10329704, 1550553, 1651711, 7150615, 8188243, 8687463, 9553139

89. Decanoyl-CoA:acetyl-CoA C-acyltransferase Fatty acid elongation in mitochondria / Fatty acid metabolism EC:2.3.1.16
   Acetyl-CoA + Decanoyl-CoA (n-C10:0CoA) ⇌ Coenzyme A + 3-Oxododecanoyl-CoA  (mitochondrion)
   Genes: HADHB and (ACAA2 or ACAA1)
   Evidence: PMID 1121274, 1679347, 3194209, 6378901, 8241273

90. (S)-3-Hydroxydodecanoyl-CoA:NAD+ oxidoreductase Fatty acid elongation in mitochondria / Fatty acid metabolism EC:1.1.1.35 EC:1.1.1.211
   Nicotinamide adenine dinucleotide + (S)-3-Hydroxydodecanoyl-CoA ⇌ proton + Nicotinamide adenine dinucleotide - reduced + 3-Oxododecanoyl-CoA  (mitochondrion)
   Genes: HADHA and EHHADH and HADH
   Evidence: PMID 10231530, 10329704, 1550553, 1651711, 7150615, 8188243, 8687463, 9553139

91. RE1531, EC 2.3.1.16
   Coenzyme A + 3-oxolinoleoyl-CoA ⇌ Acetyl-CoA + cis,cis-palmito-7,10-dienoyl-CoA  (mitochondrion)
   Genes: (ACAA2) or (HADHB) or (HADHA)
   Evidence: PMID 10407780, 7923814, 9568246, 9920399

92. RE1517, EC 1.3.99.13
   Flavin adenine dinucleotide oxidized + cis,cis-palmito-7,10-dienoyl-CoA ⇌ Flavin adenine dinucleotide reduced + trans,cis,cis-2,7,10-hexadecatrienoyl-CoA  (mitochondrion)
   Genes: (ACADL) or (ACOX1)
   Evidence: PMID 10407780, 11356167, 8973539

93. RE1522, EC 4.2.1.17
   Water + trans,cis,cis-2,7,10-hexadecatrienoyl-CoA ⇌ (3S)-3-hydroxy-cis,cis-palmito-7,10-dienoyl-CoA  (mitochondrion)
   Genes: (ECHS1) or (HADHA) or (EHHADH) or (HADHB)
   Evidence: PMID 10407780, 7775433, 7923814, 9568246, 9920399

94. RE1525, EC 1.1.1.35
   Nicotinamide adenine dinucleotide + (3S)-3-hydroxy-cis,cis-palmito-7,10-dienoyl-CoA ⇌ proton + Nicotinamide adenine dinucleotide - reduced + 3-oxo-cis,cis-7,10-hexadecadienoyl-CoA  (mitochondrion)
   Genes: (HSD17B4) or (EHHADH) or (HADH) or (HSD17B10)
   Evidence: PMID 10407780, 7775433

95. RE1532, EC 2.3.1.16
   Coenzyme A + 3-oxo-cis,cis-7,10-hexadecadienoyl-CoA ⇌ Acetyl-CoA + cis,cis-myristo-5,8-dienoyl-CoA  (mitochondrion)
   Genes: (ACAA2) or (HADHB) or (HADHA)
   Evidence: PMID 10407780, 7775433, 7923814, 9568246, 9920399

96. RE1518, EC 1.3.99.13
   Flavin adenine dinucleotide oxidized + cis,cis-myristo-5,8-dienoyl-CoA ⇌ Flavin adenine dinucleotide reduced + trans-2-cis,cis-5,8-tetradecatrienoyl-CoA  (mitochondrion)
   Genes: (ACADL) or (ACOX1)
   Evidence: PMID 10407780, 11356167, 8973539

97. RE1521, EC 4.2.1.17
   Water + trans-2-cis,cis-5,8-tetradecatrienoyl-CoA ⇌ 3(S)-hydroxy-5Z,8Z-tetradecadienoyl-CoA  (mitochondrion)
   Genes: (ECHS1) or (HADHA) or (EHHADH) or (HADHB)
   Evidence: PMID 10407780, 7923814, 9568246, 9920399

98. RE1526, EC 1.1.1.35
   Nicotinamide adenine dinucleotide + 3(S)-hydroxy-5Z,8Z-tetradecadienoyl-CoA ⇌ proton + Nicotinamide adenine dinucleotide - reduced + 3-oxo-cis,cis-5,8-tetradecadienoyl-CoA  (mitochondrion)
   Genes: (HSD17B4) or (EHHADH) or (HADH) or (HSD17B10)
   Evidence: PMID 11451959

99. RE1533, EC 2.3.1.16
   Coenzyme A + 3-oxo-cis,cis-5,8-tetradecadienoyl-CoA ⇌ Acetyl-CoA + cis,cis-3,6-Dodecadienoyl-CoA  (mitochondrion)
   Genes: (ACAA2) or (HADHB) or (HADHA)
   Evidence: PMID 10407780, 7923814, 9568246, 9920399

100. RE1573, EC 5.3.3.8
   cis,cis-3,6-Dodecadienoyl-CoA ⇌ trans,cis-Lauro-2,6-dienoyl-CoA  (mitochondrion)
   Genes: (ECI1) or (ECI2) or (EHHADH)
   Evidence: PMID 10407780

101. RE1520, EC 4.2.1.17
   Water + trans,cis-Lauro-2,6-dienoyl-CoA ⇌ (3S)-3-hydroxydodec-cis-6-enoyl-CoA  (mitochondrion)
   Genes: (ECHS1) or (HADHA) or (EHHADH) or (HADHB)
   Evidence: PMID 10407780, 7923814, 9568246, 9920399

102. RE1527, EC 1.1.1.35
   Nicotinamide adenine dinucleotide + (3S)-3-hydroxydodec-cis-6-enoyl-CoA ⇌ proton + Nicotinamide adenine dinucleotide - reduced + 3-oxolaur-6-cis-enoyl-CoA  (mitochondrion)
   Genes: (HSD17B4) or (EHHADH) or (HADH) or (HSD17B10)
   Evidence: PMID 11451959

103. RE1534, EC 2.3.1.16
   Coenzyme A + 3-oxolaur-6-cis-enoyl-CoA ⇌ Acetyl-CoA + 4-decenoylcoa  (mitochondrion)
   Genes: (ACAA2) or (HADHB) or (HADHA)
   Evidence: PMID 10407780, 7923814, 9568246, 9920399

104. RE2916, EC 2.3.1.16
   Coenzyme A + 3-oxopalmitoleoyl-CoA ⇌ Acetyl-CoA + cis-myrist-7-enoyl-CoA  (mitochondrion)
   Genes: (ACAA2) or (HADHB) or (HADHA)
   Evidence: PMID 7923814, 9568246, 9920399

105. RE2914, EC 1.3.99.3
   Flavin adenine dinucleotide oxidized + cis-myrist-7-enoyl-CoA ⇌ Flavin adenine dinucleotide reduced + trans,cis-myristo-2,7-dienoyl-CoA  (mitochondrion)
   Genes: (ACADM) or (ACADL) or (ACADSB) or (ACOX1)
   Evidence: PMID 1047780, 11135616, 8973539

106. RE2920, EC 4.2.1.17
   Water + trans,cis-myristo-2,7-dienoyl-CoA ⇌ cis-(3S)-hydroxytetradec-7-enoyl-CoA  (mitochondrion)
   Genes: (ECHS1) or (HADHA) or (EHHADH) or (HADHB)
   Evidence: PMID 10407780, 7923814, 9568246, 9920399

107. RE2909, EC 1.1.1.35
   Nicotinamide adenine dinucleotide + cis-(3S)-hydroxytetradec-7-enoyl-CoA ⇌ proton + Nicotinamide adenine dinucleotide - reduced + 3-oxomyrist-7-enoyl-CoA  (mitochondrion)
   Genes: (HADHA) or (HSD17B4) or (EHHADH) or (HADH) or (HSD17B10) or (HADHB)
   Evidence: PMID 11427448, 7923814, 8319713, 9920399

108. RE2917, EC 2.3.1.16
   Coenzyme A + 3-oxomyrist-7-enoyl-CoA ⇌ Acetyl-CoA + cis-laur-5-enoyl-CoA  (mitochondrion)
   Genes: (ACAA2) or (HADHB) or (HADHA)
   Evidence: PMID 7923814, 9568246, 9920399

109. RE2915, EC 1.3.99.3
   Flavin adenine dinucleotide reduced + trans,cis-dodeca-2,5-dienoyl-CoA ⇌ Flavin adenine dinucleotide oxidized + cis-laur-5-enoyl-CoA  (mitochondrion)
   Genes: (ACADM) or (ACADL) or (ACADSB) or (ACOX1)
   Evidence: PMID 1047780, 11135616, 8973539

110. RE3006, EC 2.3.1.16
   Coenzyme A + 3-oxo-cis-8-tetradecenoyl-CoA ⇌ Acetyl-CoA + cis-6-dodecenoyl-CoA  (mitochondrion)
   Genes: (ACAA2) or (HADHB) or (HADHA)
   Evidence: PMID 10407780, 7775433

111. RE3624, EC 1.3.3.6
   O2 + cis-6-dodecenoyl-CoA → Hydrogen peroxide + trans,cis-Lauro-2,6-dienoyl-CoA  (mitochondrion)
   Genes: ACOX1
   Evidence: PMID 11356164, 7775433

112. RE3189, EC 2.3.1.16
   Coenzyme A + 3-oxo-4(R),8-dimethyl-nonanoyl-CoA ⇌ Acetyl-CoA + 2(R),6-dimethyl-heptanoyl-CoA  (mitochondrion)
   Genes: (ACAA2) or (HADHB) or (HADHA)
   Evidence: PMID 10407780, 9469587, 9819701

113. RE3195, EC 5.1.99.4
   2(S),6-dimethyl-heptanoyl-CoA ⇌ 2(R),6-dimethyl-heptanoyl-CoA  (mitochondrion)
   Genes: AMACR
   Evidence: PMID 10407780, 9469587, 9819701

114. RE3191, EC 2.3.1.16
   Coenzyme A + 3-oxo-4-methyl-pentanoyl-CoA ⇌ Acetyl-CoA + isobutyryl-CoA(4-)  (mitochondrion)
   Genes: (ACAA2) or (HADHB) or (HADHA)
   Evidence: PMID 10407780, 9469587, 9819701

115. RE3383, EC 2.3.1.16
   Coenzyme A + 3-oxo-10(R)-hydroxy-octadeca-6E,8E,12Z-trienoate ⇌ Acetyl-CoA + 8(R)-hydroxy-hexadeca-4E,6E,10Z-trienoate  (mitochondrion)
   Genes: (ACAA2) or (HADHB) or (HADHA)
   Evidence: PMID 11356170

116. RE3385, EC 1.3.3.6
   O2 + 8(R)-hydroxy-hexadeca-4E,6E,10Z-trienoate → Hydrogen peroxide + 8(R)-hydroxy-hexadeca-2E,4E,6E,10Z-tetraenoate  (mitochondrion)
   Genes: ACOX1
   Evidence: PMID 11356170

117. RE3391, EC 1.3.1.34
   proton + Nicotinamide adenine dinucleotide phosphate - reduced + 8(R)-hydroxy-hexadeca-2E,4E,6E,10Z-tetraenoate ⇌ Nicotinamide adenine dinucleotide phosphate + 8(R)-hydroxy-hexadeca-2E,6E,10Z-trienoate  (mitochondrion)
   Genes: DECR1
   Evidence: PMID 11356170

118. RE3386, EC 4.2.1.17
   Water + 8(R)-hydroxy-hexadeca-2E,6E,10Z-trienoate ⇌ 3(S),8(R)-dihydroxy-6E,10Z-hexadecadienoate  (mitochondrion)
   Genes: (ECHS1) or (HADHA) or (EHHADH) or (HADHB)
   Evidence: PMID 11356170

119. RE3387, EC 1.1.1.35
   Nicotinamide adenine dinucleotide + 3(S),8(R)-dihydroxy-6E,10Z-hexadecadienoate ⇌ proton + Nicotinamide adenine dinucleotide - reduced + 3-oxo-8(R)-hydroxy-hexadeca-6E,10Z-dienoate  (mitochondrion)
   Genes: (HSD17B4) or (EHHADH) or (HADH) or (HSD17B10)
   Evidence: PMID 11356170

120. RE3384, EC 2.3.1.16
   Coenzyme A + 3-oxo-8(R)-hydroxy-hexadeca-6E,10Z-dienoate ⇌ Acetyl-CoA + 6(R)-hydroxy-tetradeca-4E,8Z-dienoate  (mitochondrion)
   Genes: (ACAA2) or (HADHB) or (HADHA)
   Evidence: PMID 11356170

121. RE3389, EC 1.3.3.6
   O2 + 6(R)-hydroxy-tetradeca-4E,8Z-dienoate → Hydrogen peroxide + 6(R)-hydroxy-tetradeca-2E,4E,8Z-trienoate  (mitochondrion)
   Genes: ACOX1
   Evidence: PMID 11356170

122. RE3392, EC 1.3.1.34
   proton + Nicotinamide adenine dinucleotide phosphate - reduced + 6(R)-hydroxy-tetradeca-2E,4E,8Z-trienoate ⇌ Nicotinamide adenine dinucleotide phosphate + 6(R)-hydroxy-tetradeca-2E,8Z-dienoate  (mitochondrion)
   Genes: DECR1
   Evidence: PMID 11356170

123. RE3390, EC 4.2.1.17
   Water + 6(R)-hydroxy-tetradeca-2E,8Z-dienoate ⇌ 3(S),6(R)-dihydroxy-tetradec-8Z-enoate  (mitochondrion)
   Genes: (ECHS1) or (HADHA) or (EHHADH) or (HADHB)
   Evidence: PMID 11356170

124. RE3393, EC 1.1.1.35
   Nicotinamide adenine dinucleotide + 3(S),6(R)-dihydroxy-tetradec-8Z-enoate ⇌ proton + Nicotinamide adenine dinucleotide - reduced + 3-oxo-6(R)-hydroxy-tetradec-8-cis-enoate  (mitochondrion)
   Genes: (HSD17B4) or (EHHADH) or (HADH) or (HSD17B10)
   Evidence: PMID 11356170

Subsystem: Fatty acid oxidation